Generated from BioCyc Pathway/Genome Database (AgileBioFoundry/synelcyc): SERSYN-PWY, SER-GLYSYN-PWY, SULFATE-CYS-PWY
Organism: an organism or community that the file does not name
3 reactions and 1 gene.

1. 3-Phospho-D-glycerate:NAD+ 2-oxidoreductase, EC 1.1.1.95
   3-phospho-D-glycerate + NAD+ => H+ + 3-phospho-hydroxypyruvate + NADH  (CCO-CYTOSOL)
   Genes: SYNPCC7942_1501

2. 3-Phosphoserine:2-oxoglutarate aminotransferase, EC 2.6.1.52
   L-glutamate + 3-phospho-hydroxypyruvate => 3-phospho-L-serine + 2-oxoglutarate  (CCO-CYTOSOL)

3. L-O-Phosphoserine phosphohydrolase, EC 3.1.3.3
   3-phospho-L-serine + H2O => L-serine + phosphate  (CCO-CYTOSOL)